Tetracycline biosynthesis in Clostridium difficile (strain CD196)
Subsystem of Path2Models BMID000000140775, a genome-scale metabolic model of Clostridium difficile (strain CD196). It holds 1 reaction and 4 genes.
The model assigns no subsystems; reactions are grouped by the KEGG pathway of their KEGG reaction, so a group may be only a fragment of its pathway. Arrows are two-way because the pipeline did not curate directions.

1. Acetyl-CoA:carbon-dioxide ligase (ADP-forming), EC 6.4.1.2
   H(+) + malonyl-CoA(5-) + ADP + phosphate <=> acetyl-CoA(4-) + ATP + bicarbonate  (intracellular)
   Genes: CD196_1816 or CD196_1817 or CD196_1818 or CD196_1819

Genes: CD196_1816, CD196_1817, CD196_1818, CD196_1819